Pathway: Biosynthesis of secondary metabolites - Felis catus (domestic cat) (part 2 of 3)
KEGG pathway fca01110
Organism: Felis catus (domestic cat) (Eukaryotes > Animals > Mammals > Carnivora)
Derived from the reference map by orthology, which does not show that the pathway is active here.

Further reactions
- Pyruvate <=> Acetyl-CoA. Pyruvate + CoA + NAD+ <=> Acetyl-CoA + CO2 + NADH + H+ (R00209, EC 1.2.1.104). Catalysed by pyruvate dehydrogenase E1 component subunit alpha: PDHA1 (101080765), PDHA2 (101081627); pyruvate dehydrogenase E1 component subunit beta: PDHB (101100374); dihydrolipoyl dehydrogenase: DLD; pyruvate dehydrogenase E2 component (dihydrolipoyllysine-residue acetyltransferase): DLAT (101094126).
- Oxaloacetate <=> Phosphoenolpyruvate. GTP + Oxaloacetate <=> GDP + Phosphoenolpyruvate + CO2 (R00431, EC 4.1.1.32). Catalysed by phosphoenolpyruvate carboxykinase (GTP): PCK1 (101089256), PCK2 (101098874).
- Oxaloacetate <=> Phosphoenolpyruvate. ITP + Oxaloacetate <=> IDP + Phosphoenolpyruvate + CO2 (R00726, EC 4.1.1.32). Catalysed by phosphoenolpyruvate carboxykinase (GTP): PCK1, PCK2.
- Sinapyl alcohol <=> Syringyl lignin (R03919, EC 1.11.1.7). Catalysed by peroxiredoxin 6: PRDX6 (101092729).
- 3,4-Dihydroxy-L-phenylalanine <=> Dopamine. 3,4-Dihydroxy-L-phenylalanine <=> Dopamine + CO2 (R02080, EC 4.1.1.28). Catalysed by aromatic-L-amino-acid/L-tryptophan decarboxylase: DDC.
- Dopamine <=> 3,4-Dihydroxyphenylacetaldehyde. Dopamine + H2O + Oxygen <=> 3,4-Dihydroxyphenylacetaldehyde + Ammonia + Hydrogen peroxide (R04300, EC 1.4.3.21, 1.4.3.4). Catalysed by monoamine oxidase: MAOA (101091848), MAOB (101092086); primary-amine oxidase: AOC2 (101080592), 101093157, AOC3 (123378914).
- L-Tyrosine <=> 3-(4-Hydroxyphenyl)pyruvate. L-Tyrosine + H2O + Oxygen <=> 3-(4-Hydroxyphenyl)pyruvate + Ammonia + Hydrogen peroxide (R00729, EC 1.4.3.2). Catalysed by L-amino-acid oxidase: IL4I1 (101100683), 111561629.
- L-Tyrosine <=> 3,4-Dihydroxy-L-phenylalanine. L-Tyrosine + Oxygen <=> 3,4-Dihydroxy-L-phenylalanine + H2O (R00731, EC 1.14.18.1). Catalysed by tyrosinase: TYR (751100).
- L-Tyrosine <=> 3-(4-Hydroxyphenyl)pyruvate. L-Tyrosine + 2-Oxoglutarate <=> 3-(4-Hydroxyphenyl)pyruvate + L-Glutamate (R00734, EC 2.6.1.1, 2.6.1.5). Catalysed by tyrosine aminotransferase: TAT; aspartate aminotransferase, cytoplasmic: GOT1, GOT1L1; aspartate aminotransferase, mitochondrial: GOT2.
- L-Tyrosine <=> Tyramine. L-Tyrosine <=> Tyramine + CO2 (R00736, EC 4.1.1.28). Catalysed by aromatic-L-amino-acid/L-tryptophan decarboxylase: DDC.
- Tyramine <=> Dopamine. Tyramine + Oxygen + NADH + H+ <=> Dopamine + NAD+ + H2O (R02383, EC 1.14.18.1). Catalysed by tyrosinase: TYR.
- L-Tyrosine <=> 3,4-Dihydroxy-L-phenylalanine. L-Tyrosine + Tetrahydrobiopterin + Oxygen <=> 3,4-Dihydroxy-L-phenylalanine + 4a-Hydroxytetrahydrobiopterin (R07212, EC 1.14.16.2). Catalysed by tyrosine 3-monooxygenase: TH (101090720).
- Coniferyl alcohol <=> Guaiacyl lignin (R02596, EC 1.11.1.7). Catalysed by peroxiredoxin 6: PRDX6.
- 4-Coumaryl alcohol <=> p-Hydroxyphenyl lignin (R04007, EC 1.11.1.7). Catalysed by peroxiredoxin 6: PRDX6.
- Dimethylallyl diphosphate <=> tRNA containing 6-isopentenyladenosine. Dimethylallyl diphosphate + tRNA adenine <=> Diphosphate + tRNA containing 6-isopentenyladenosine (R01122, EC 2.5.1.75). Catalysed by tRNA dimethylallyltransferase: TRIT1 (101096905).
- Menaquinone <=> Menaquinol. Menaquinone + H+ + NADH <=> Menaquinol + NAD+ (R02964, EC 1.6.5.2). Catalysed by NAD(P)H dehydrogenase (quinone): NQO1 (101097859).
- Menaquinol <=> 2,3-Epoxymenaquinone. 2,3-Epoxymenaquinone + Gla protein + H2O <=> Menaquinol + Gla protein precursor + CO2 + Oxygen (R09991, EC 4.1.1.90). Catalysed by vitamin K-dependent gamma-carboxylase: GGCX (101085622).
- Menaquinone <=> 2,3-Epoxymenaquinone. 2,3-Epoxymenaquinone + Dithiothreitol <=> Menaquinone + Oxidized dithiothreitol + H2O (R09992, EC 1.17.4.4). Catalysed by vitamin-K-epoxide reductase (warfarin-sensitive): VKORC1L1 (101085010), VKORC1 (101089669).
- Phylloquinol <=> Phylloquinone. Phylloquinone + NADH + H+ <=> Phylloquinol + NAD+ (R03816, EC 1.6.5.2). Catalysed by NAD(P)H dehydrogenase (quinone): NQO1.
- Phylloquinone <=> Vitamin K1 epoxide. Phylloquinone + Oxidized dithiothreitol + H2O <=> Vitamin K1 epoxide + Dithiothreitol (R03511, EC 1.17.4.4). Catalysed by vitamin-K-epoxide reductase (warfarin-sensitive): VKORC1L1, VKORC1.
- Phylloquinol <=> Vitamin K1 epoxide. Gla protein + Vitamin K1 epoxide + H2O <=> Gla protein precursor + Phylloquinol + CO2 + Oxygen (R05144, EC 4.1.1.90). Catalysed by vitamin K-dependent gamma-carboxylase: GGCX.
- L-Histidine <=> Histamine. L-Histidine <=> Histamine + CO2 (R01167, EC 4.1.1.22). Catalysed by histidine decarboxylase: HDC (101096483).
- 2-Oxoglutarate <=> Succinyl-CoA. 2-Oxoglutarate + CoA + NAD+ <=> Succinyl-CoA + CO2 + NADH + H+ (R08549, EC 1.2.1.105). Catalysed by 2-oxoglutarate dehydrogenase E1 component: OGDHL (101093146), OGDH (101096048); dihydrolipoyl dehydrogenase: DLD; 2-oxoglutarate dehydrogenase E2 component (dihydrolipoamide succinyltransferase): DLST (101095266).
- L-Glutamate <=> L-Glutamyl 5-phosphate. ATP + L-Glutamate <=> ADP + L-Glutamyl 5-phosphate (R00239, EC 2.7.2.11). Catalysed by delta-1-pyrroline-5-carboxylate synthetase: ALDH18A1 (101090803).
- L-Glutamate <=> N-Acetyl-L-glutamate. Acetyl-CoA + L-Glutamate <=> CoA + N-Acetyl-L-glutamate (R00259, EC 2.3.1.1). Catalysed by N-acetylglutamate synthase: NAGS (101097029).
- Uroporphyrinogen I <=> Coproporphyrinogen I. Uroporphyrinogen I <=> Coproporphyrinogen I + 4 CO2 (R04972, EC 4.1.1.37). Catalysed by uroporphyrinogen decarboxylase: UROD.
- Coproporphyrinogen III <=> Coproporphyrin III. Coproporphyrinogen III + 3 Oxygen <=> Coproporphyrin III + 3 Hydrogen peroxide (R04178, EC 1.3.3.15). Catalysed by protoporphyrinogen/coproporphyrinogen III oxidase: PPOX.
- Heme <=> Biliverdin. Heme + 3 [Reduced NADPH---hemoprotein reductase] + 3 Oxygen <=> Biliverdin + CO + Fe2+ + 3 [Oxidized NADPH---hemoprotein reductase] + 3 H2O (R00311, EC 1.14.14.18). Catalysed by heme oxygenase 1: HMOX1 (101092621); heme oxygenase 2: HMOX2 (101093823).
- Heme <=> Heme O. Heme + H2O + trans,trans-Farnesyl diphosphate <=> Heme O + Diphosphate (R07411, EC 2.5.1.141). Catalysed by heme o synthase: COX10 (101091737).
- Heme O <=> Heme A. Heme O + H2O + 2 Acceptor <=> Heme A + 2 Reduced acceptor (R07412, EC 1.17.99.9). Catalysed by heme a synthase: COX15 (101085408).
- 3-Phospho-D-glycerate <=> 3-Phospho-D-glyceroyl phosphate. ATP + 3-Phospho-D-glycerate <=> ADP + 3-Phospho-D-glyceroyl phosphate (R01512, EC 2.7.2.3). Catalysed by phosphoglycerate kinase: PGK2 (101081547), PGK1 (101087208).
- 3-Phospho-D-glycerate <=> 3-Phosphonooxypyruvate. 3-Phospho-D-glycerate + NAD+ <=> 3-Phosphonooxypyruvate + NADH + H+ (R01513, EC 1.1.1.95). Catalysed by D-3-phosphoglycerate dehydrogenase / 2-oxoglutarate reductase: PHGDH (101088505).
- L-Serine <=> Pyruvate. L-Serine <=> Pyruvate + Ammonia (R00220, EC 4.3.1.17, 4.3.1.19). Catalysed by L-serine/L-threonine ammonia-lyase: SDS (101086928), SDSL (101089899).
- L-Serine <=> O-Phospho-L-serine. O-Phospho-L-serine + H2O <=> L-Serine + Orthophosphate (R00582, EC 3.1.3.3). Catalysed by phosphoserine phosphatase: PSPH (101082200).
- O-Phospho-L-serine <=> 3-Phosphonooxypyruvate. O-Phospho-L-serine + 2-Oxoglutarate <=> 3-Phosphonooxypyruvate + L-Glutamate (R04173, EC 2.6.1.52). Catalysed by phosphoserine aminotransferase: PSAT1 (101095525).
- L-Serine <=> L-Cysteine. L-Serine + Hydrogen sulfide <=> L-Cysteine + H2O (R00891, EC 4.2.1.22). Catalysed by cystathionine beta-synthase: CBS (101093038).
- L-Serine <=> L-Cystathionine. L-Serine + L-Homocysteine <=> L-Cystathionine + H2O (R01290, EC 4.2.1.22). Catalysed by cystathionine beta-synthase: CBS.
- L-Cystathionine <=> L-Cysteine. L-Cystathionine + H2O <=> L-Cysteine + Ammonia + 2-Oxobutanoate (R01001, EC 4.4.1.1). Catalysed by cystathionine gamma-lyase: CTH (101083282).
- L-Cystathionine <=> L-Homocysteine. L-Cystathionine + H2O <=> L-Homocysteine + Ammonia + Pyruvate (R01286, EC 4.4.1.13). Catalysed by kynurenine---oxoglutarate transaminase / cysteine-S-conjugate beta-lyase / glutamine---phenylpyruvate transaminase: KYAT3 (101082171), KYAT1 (101082605).
- L-Homocysteine <=> L-Methionine. 5-Methyltetrahydrofolate + L-Homocysteine <=> Tetrahydrofolate + L-Methionine (R00946, EC 2.1.1.13). Catalysed by 5-methyltetrahydrofolate--homocysteine methyltransferase: MTR (101101166).
- 2-Oxo-5-methylthiopentanoic acid <=> Homomethionine. 2-Oxo-5-methylthiopentanoic acid + L-Amino acid <=> Homomethionine + 2-Oxo acid (R08622, EC 2.6.1.-). Catalysed by branched-chain amino acid aminotransferase: BCAT2, BCAT1.
- L-Homocysteine <=> L-Methionine. Betaine + L-Homocysteine <=> N,N-Dimethylglycine + L-Methionine (R02821, EC 2.1.1.5). Catalysed by betaine-homocysteine S-methyltransferase: BHMT (101085179).
- L-Homocysteine <=> L-Methionine. S-Methyl-L-methionine + L-Homocysteine <=> 2 L-Methionine (R11063, EC 2.1.1.10). Catalysed by homocysteine S-methyltransferase: BHMT2 (101084933).
- D-Glycerate <=> 2-Phospho-D-glycerate. D-Glycerate + ATP <=> 2-Phospho-D-glycerate + ADP (R08572, EC 2.7.1.165). Catalysed by glycerate 2-kinase: GLYCTK (101081790).
- 2-Phospho-D-glycerate <=> Phosphoenolpyruvate. 2-Phospho-D-glycerate <=> Phosphoenolpyruvate + H2O (R00658, EC 4.2.1.11). Catalysed by enolase 1/2/3: ENO4 (101085751), ENO2 (101086660), ENO3 (101091162), ENO1 (101093622).
- 2-Phospho-D-glycerate <=> 3-Phospho-D-glycerate (R01518, EC 5.4.2.11). Catalysed by 2,3-bisphosphoglycerate-dependent phosphoglycerate mutase: PGAM2 (101094834), PGAM1 (101099081); bisphosphoglycerate/phosphoglycerate mutase: BPGM (101095644).
- Ammonia <=> L-Glutamine. L-Glutamine + H2O <=> L-Glutamate + Ammonia (R00256, EC 3.5.1.2, 6.3.5.5). Catalysed by glutaminase: GLS (101080395), GLS2 (101100228); carbamoyl-phosphate synthase / aspartate carbamoyltransferase / dihydroorotase: CAD.
- L-Proline <=> (S)-1-Pyrroline-5-carboxylate. L-Proline + NAD+ <=> (S)-1-Pyrroline-5-carboxylate + NADH + H+ (R01248, EC 1.5.1.2). Catalysed by pyrroline-5-carboxylate reductase: PYCR2 (101086280), PYCR3 (101090490), PYCR1 (101090664).
- L-Proline <=> (S)-1-Pyrroline-5-carboxylate. L-Proline + NADP+ <=> (S)-1-Pyrroline-5-carboxylate + NADPH + H+ (R01251, EC 1.5.1.2). Catalysed by pyrroline-5-carboxylate reductase: PYCR2, PYCR3, PYCR1.
- L-Proline <=> (S)-1-Pyrroline-5-carboxylate. L-Proline + Quinone <=> (S)-1-Pyrroline-5-carboxylate + Hydroquinone (R01253, EC 1.5.5.2). Catalysed by proline dehydrogenase: 101100421.
- ATP + Glycerol <=> ADP + sn-Glycerol 3-phosphate (R00847, EC 2.7.1.30). Catalysed by glycerol kinase: GK2 (101092682), 101099553, GK (101101114).
- ATP + Glycerone <=> ADP + Glycerone phosphate (R01011, EC 2.7.1.29). Catalysed by triose/dihydroxyacetone kinase / FAD-AMP lyase (cyclizing): TKFC (101081330).
- ADP <=> ATP. ATP + H2O <=> ADP + Orthophosphate (R00086, EC 3.6.1.15, 3.6.1.5, 3.6.1.-). Catalysed by adenosinetriphosphatase: ENTPD2 (101100604); apyrase: ENTPD8 (101085582), ENTPD1 (101096356), ENTPD3 (101098083); nucleoside-triphosphatase: NTPCR (101088956).
- ATP + 1-Acylglycerol <=> ADP + 1-Acyl-sn-glycerol 3-phosphate (R02757, EC 2.7.1.94). Catalysed by acylglycerol kinase: AGK (101092595).
- Links 1-Acylglycerol and Glycerol. 1-Acylglycerol + H2O <=> Glycerol + Fatty acid (R01351, EC 3.1.1.23). Catalysed by acylglycerol lipase: MGLL (101089928); abhydrolase domain-containing protein 16A: ABHD16A (101088082).
- Links Glycerol and D-Glyceraldehyde. Glycerol + NAD+ <=> D-Glyceraldehyde + NADH + H+ (R01036, EC 1.1.1.21). Catalysed by aldehyde reductase: AKR1B1 (101095406).
- Links D-Glyceraldehyde and D-Glycerate. D-Glyceraldehyde + NAD+ + H2O <=> D-Glycerate + NADH + H+ (R01752, EC 1.2.1.3). Catalysed by aldehyde dehydrogenase (NAD+): ALDH1B1, ALDH16A1, ALDH2, ALDH3A2; aldehyde dehydrogenase family 9 member A1: ALDH9A1; aldehyde dehydrogenase family 7 member A1: ALDH7A1.
- Links Glycerol and Triacylglycerol. Glycerol + Fatty acid <=> Triacylglycerol (R01350, EC 3.1.1.34). Catalysed by lipoprotein lipase: LPL (727696).
- Links Triacylglycerol and 1,2-Diacyl-sn-glycerol. Triacylglycerol + H2O <=> 1,2-Diacyl-sn-glycerol + Fatty acid (R02250, EC 3.1.1.3). Catalysed by bile salt-stimulated lipase: CEL (101080585); patatin-like phospholipase domain-containing protein 3: PNPLA3 (101093621); pancreatic triacylglycerol lipase: PNLIP (101083211); pancreatic lipase-related protein 1: PNLIPRP1 (101083458); pancreatic lipase-related protein 2: 101083714; pancreatic lipase-related protein 3: PNLIPRP3 (101085498); gastric triacylglycerol lipase: LIPF (101092051); patatin-like phospholipase domain-containing protein 2: PNPLA2 (101082263); hepatic triacylglycerol lipase: LIPC (101082239); endothelial lipase: LIPG (101094139).
- 1,2-Diacyl-sn-glycerol <=> Phosphatidate. Phosphatidate + H2O <=> 1,2-Diacyl-sn-glycerol + Orthophosphate (R02239, EC 3.1.3.4). Catalysed by phospholipid phosphatase: PLPP1 (101088547), PLPP2 (101088986), PLPP3 (101095760); phosphatidate phosphatase LPIN: LPIN1 (101085623), LPIN2 (101087178), LPIN3 (101096222); diacylglycerol diphosphate phosphatase / phosphatidate phosphatase: PLPP5 (101087151), PLPP4 (101094704).
- Phosphatidylserine <=> Phosphatidylethanolamine. Phosphatidylserine <=> Phosphatidylethanolamine + CO2 (R02055, EC 4.1.1.65). Catalysed by phosphatidylserine decarboxylase: PISD (101099405).
- Phosphatidylethanolamine <=> Phosphatidate. Phosphatidylethanolamine + H2O <=> Ethanolamine + Phosphatidate (R02051, EC 3.1.4.4). Catalysed by phospholipase D1/2: PLD1 (101084052), PLD2 (101092214); phospholipase D3/4: PLD4 (101088418), PLD3 (101093729).
- Phosphatidate <=> CDP-diacylglycerol. CTP + Phosphatidate <=> Diphosphate + CDP-diacylglycerol (R01799, EC 2.7.7.41). Catalysed by phosphatidate cytidylyltransferase: CDS1 (101082147), CDS2 (101088071).
- Phosphatidylcholine <=> Phosphatidate. Phosphatidylcholine + H2O <=> Phosphatidate + Choline (R01310, EC 3.1.4.4). Catalysed by phospholipase D1/2: PLD1, PLD2; phospholipase D3/4: PLD4, PLD3.
- Phosphatidate <=> 1-Acyl-sn-glycerol 3-phosphate. Phosphatidate + CoA <=> 1-Acyl-sn-glycerol 3-phosphate + Acyl-CoA (R02241, EC 2.3.1.51). Catalysed by lysophosphatidate acyltransferase: AGPAT2 (101094635), AGPAT1 (101096064); lysocardiolipin and lysophospholipid acyltransferase: LCLAT1 (101090183); lysophospholipid acyltransferase 1/2: MBOAT2 (101090007), MBOAT1 (101090013); lysophosphatidic acid acyltransferase / lysophosphatidylinositol acyltransferase: AGPAT3 (101083195), AGPAT4 (101095498); lysophosphatidiate acyltransferase: AGPAT5 (101082814).
- 1,2-Diacyl-sn-glycerol <=> Phosphatidate. ATP + 1,2-Diacyl-sn-glycerol <=> ADP + Phosphatidate (R02240, EC 2.7.1.107). Catalysed by diacylglycerol kinase (ATP): DGKB (101082138), DGKD (101085397), DGKK (101085603), DGKZ (101087348), DGKH (101087806), DGKI (101088826), DGKA (101092526), DGKQ (101096148), DGKG (101100829), DGKE (101101267).
- Links Triacylglycerol and 1,2-Diacyl-sn-glycerol. Triacylglycerol + CoA <=> 1,2-Diacyl-sn-glycerol + Acyl-CoA (R02251, EC 2.3.1.20). Catalysed by diacylglycerol O-acyltransferase 1: DGAT1 (101101615); diacylglycerol O-acyltransferase 2: DGAT2 (101100329); 2-acylglycerol O-acyltransferase 3: MOGAT3 (101089413).
- Phosphatidylcholine <=> (9Z,12Z,15Z)-Octadecatrienoic acid. Phosphatidylcholine + H2O <=> 1-Acyl-sn-glycero-3-phosphocholine + (9Z,12Z,15Z)-Octadecatrienoic acid (R07859, EC 3.1.1.4). Catalysed by secretory phospholipase A2: PLA2G10 (101081105), PLA2G12B (101083969), 101091384, PLA2G2D (101091639), PLA2G5 (101091796), PLA2G2F (101091884), PLA2G2C (101092035), PLA2G1B (101095522), PLA2G3 (101096267); phospholipase B1, membrane-associated: PLB1 (101089599); cytosolic phospholipase A2: PLA2G4A (101082033), PLA2G4F (101082574), PLA2G4E (101082828), PLA2G4D (101082829), 101083342; calcium-independent phospholipase A2: PLA2G6 (101095350); HRAS-like suppressor 3: PLAAT3 (101090719).
- Phosphatidylcholine <=> (9Z,12Z,15Z)-Octadecatrienoic acid. Phosphatidylcholine + H2O <=> 2-Acyl-sn-glycero-3-phosphocholine + (9Z,12Z,15Z)-Octadecatrienoic acid (R07860, EC 3.1.1.32). Catalysed by HRAS-like suppressor 3: PLAAT3.
- Phosphatidylethanolamine <=> 1,2-Diacyl-sn-glycerol. Phosphatidylethanolamine + H2O <=> 1,2-Diacyl-sn-glycerol + Ethanolamine phosphate (R02052, EC 3.1.4.62). Catalysed by sphingomyelin synthase / ceramide phosphoethanolamine synthase / phosphatidylethanolamine phospholipase C: SGMS2 (101088574), SGMS1 (101090897); ceramide phosphoethanolamine synthase / phosphatidylethanolamine phospholipase C: SAMD8 (101092547).
- Phosphatidylethanolamine <=> Phosphatidyl-N-methylethanolamine. S-Adenosyl-L-methionine + Phosphatidylethanolamine <=> S-Adenosyl-L-homocysteine + Phosphatidyl-N-methylethanolamine (R02056, EC 2.1.1.17). Catalysed by phosphatidylethanolamine/phosphatidyl-N-methylethanolamine N-methyltransferase: PEMT (101088035).
- Phosphatidyl-N-methylethanolamine <=> Phosphatidyl-N-dimethylethanolamine. S-Adenosyl-L-methionine + Phosphatidyl-N-methylethanolamine <=> S-Adenosyl-L-homocysteine + Phosphatidyl-N-dimethylethanolamine (R03424, EC 2.1.1.71). Catalysed by phosphatidylethanolamine/phosphatidyl-N-methylethanolamine N-methyltransferase: PEMT.
- Phosphatidyl-N-dimethylethanolamine <=> Phosphatidylcholine. S-Adenosyl-L-methionine + Phosphatidyl-N-dimethylethanolamine <=> S-Adenosyl-L-homocysteine + Phosphatidylcholine (R01320, EC 2.1.1.71). Catalysed by phosphatidylethanolamine/phosphatidyl-N-methylethanolamine N-methyltransferase: PEMT.
- Phosphatidylethanolamine <=> 1,2-Diacyl-sn-glycerol. CDP-ethanolamine + 1,2-Diacyl-sn-glycerol <=> CMP + Phosphatidylethanolamine (R02057, EC 2.7.8.1). Catalysed by ethanolaminephosphotransferase: SELENOI (101083765); choline/ethanolamine phosphotransferase: CEPT1 (101093451).
- Phosphatidylserine <=> Phosphatidylethanolamine. Phosphatidylethanolamine + L-Serine <=> Phosphatidylserine + Ethanolamine (R07376, EC 2.7.8.29). Catalysed by phosphatidylserine synthase 2: PTDSS2 (101085320).
- ADP <=> ATP. ATP + NDP <=> ADP + Nucleoside triphosphate (R00331, EC 2.7.4.6). Catalysed by nucleoside-diphosphate kinase: NME7 (101082117), NME6 (101086883), NME1 (101088196), NME4 (101095541), NME2 (105261186), NME3 (111558223); adenylate/nucleoside-diphosphate kinase: AK9 (101082824).
- L-Ornithine <=> L-Glutamate 5-semialdehyde. L-Ornithine + 2-Oxoglutarate <=> L-Glutamate 5-semialdehyde + L-Glutamate (R00667, EC 2.6.1.13). Catalysed by ornithine--oxo-acid transaminase: OAT (101098404).
- L-Glutamate 5-semialdehyde <=> L-Glutamyl 5-phosphate. L-Glutamate 5-semialdehyde + Orthophosphate + NADP+ <=> L-Glutamyl 5-phosphate + NADPH + H+ (R03313, EC 1.2.1.41). Catalysed by delta-1-pyrroline-5-carboxylate synthetase: ALDH18A1.
- L-Ornithine <=> Putrescine. L-Ornithine <=> Putrescine + CO2 (R00670, EC 4.1.1.17). Catalysed by ornithine decarboxylase: ODC1 (101087473), 101101148.
- N-Methylputrescine <=> 1-Methylpyrrolinium. N-Methylputrescine + Oxygen + H+ <=> 1-Methylpyrrolinium + Hydrogen peroxide + Ammonia (R04027, EC 1.4.3.21). Catalysed by primary-amine oxidase: AOC2, 101093157, AOC3.
- S-Adenosylmethioninamine + Putrescine <=> Spermidine. S-Adenosylmethioninamine + Putrescine <=> 5'-Methylthioadenosine + Spermidine (R01920, EC 2.5.1.16). Catalysed by spermidine synthase: SRM (101097498).
- sn-Glycerol 3-phosphate <=> Glycerone phosphate. sn-Glycerol 3-phosphate + NAD+ <=> Glycerone phosphate + NADH + H+ (R00842, EC 1.1.1.8). Catalysed by glycerol-3-phosphate dehydrogenase (NAD+): GPD1 (101086577), GPD1L (101093135).
- sn-Glycerol 3-phosphate <=> Glycerone phosphate. sn-Glycerol 3-phosphate + FAD <=> Glycerone phosphate + FADH2 (R00848, EC 1.1.5.3). Catalysed by glycerol-3-phosphate dehydrogenase: GPD2 (101089953).
- sn-Glycerol 3-phosphate <=> 1-Acyl-sn-glycerol 3-phosphate. sn-Glycerol 3-phosphate + Acyl-CoA <=> 1-Acyl-sn-glycerol 3-phosphate + CoA (R00851, EC 2.3.1.15). Catalysed by glycerol-3-phosphate O-acyltransferase 1/2: GPAT2 (101087986), GPAM (101094629); glycerol-3-phosphate O-acyltransferase 3/4: GPAT4 (101082396), GPAT3 (101083673).
- D-Ribulose 5-phosphate <=> D-Xylulose 5-phosphate (R01529, EC 5.1.3.1). Catalysed by ribulose-phosphate 3-epimerase: RPE (101095761).
- 4-Hydroxy-3-polyprenylbenzoate <=> 3,4-Dihydroxy-5-polyprenylbenzoate. 4-Hydroxy-3-polyprenylbenzoate + 2 Reduced [2Fe-2S] ferredoxin + Oxygen + 2 H+ <=> 3,4-Dihydroxy-5-polyprenylbenzoate + 2 Oxidized [2Fe-2S] ferredoxin + H2O (R08770, EC 1.14.15.45). Catalysed by 4-hydroxy-3-polyprenylbenzoate 5-hydroxylase / 2-methoxy-6-polyprenylphenol 4-hydroxylase: COQ6 (101090023).
- 3,4-Dihydroxy-5-polyprenylbenzoate <=> 3-Methoxy-4-hydroxy-5-polyprenylbenzoate. 3,4-Dihydroxy-5-polyprenylbenzoate + S-Adenosyl-L-methionine <=> 3-Methoxy-4-hydroxy-5-polyprenylbenzoate + S-Adenosyl-L-homocysteine (R08771, EC 2.1.1.114). Catalysed by polyprenyldihydroxybenzoate methyltransferase / 3-demethylubiquinol 3-O-methyltransferase: COQ3 (101084711).
- 3-Methoxy-4-hydroxy-5-polyprenylbenzoate <=> 2-Polyprenyl-6-methoxyphenol. 3-Methoxy-4-hydroxy-5-polyprenylbenzoate <=> 2-Polyprenyl-6-methoxyphenol + CO2 (R08772, EC 4.1.1.130). Catalysed by 4-hydroxy-3-methoxy-5-polyprenylbenzoate decarboxylase: COQ4 (101099757).
- 2-Polyprenyl-6-methoxyphenol <=> 2-Polyprenyl-6-methoxy-1,4-benzoquinone. 2-Polyprenyl-6-methoxyphenol + Oxygen <=> 2-Polyprenyl-6-methoxy-1,4-benzoquinone + H2O (R08773, EC 1.14.13.-). Catalysed by 4-hydroxy-3-polyprenylbenzoate 5-hydroxylase / 2-methoxy-6-polyprenylphenol 4-hydroxylase: COQ6.
- 2-Polyprenyl-6-methoxy-1,4-benzoquinone <=> 2-Polyprenyl-3-methyl-6-methoxy-1,4-benzoquinone. 2-Polyprenyl-6-methoxy-1,4-benzoquinone + S-Adenosyl-L-methionine <=> 2-Polyprenyl-3-methyl-6-methoxy-1,4-benzoquinone + S-Adenosyl-L-homocysteine (R08774). Catalysed by 2-methoxy-6-polyprenyl-1,4-benzoquinol methylase: COQ5.
- 2-Polyprenyl-3-methyl-6-methoxy-1,4-benzoquinone <=> 2-Polyprenyl-3-methyl-5-hydroxy-6-methoxy-1,4-benzoquinone. 2-Polyprenyl-3-methyl-6-methoxy-1,4-benzoquinone + Reduced acceptor + Oxygen <=> 2-Polyprenyl-3-methyl-5-hydroxy-6-methoxy-1,4-benzoquinone + Acceptor + H2O (R08775, EC 1.14.13.-). Catalysed by 3-demethoxyubiquinol 3-hydroxylase: COQ7.
- 2-Polyprenyl-3-methyl-5-hydroxy-6-methoxy-1,4-benzoquinone <=> Ubiquinone. 2-Polyprenyl-3-methyl-5-hydroxy-6-methoxy-1,4-benzoquinone + S-Adenosyl-L-methionine <=> Ubiquinone + S-Adenosyl-L-homocysteine (R08781, EC 2.1.1.64). Catalysed by polyprenyldihydroxybenzoate methyltransferase / 3-demethylubiquinol 3-O-methyltransferase: COQ3.
- 2-Polyprenyl-3-methyl-6-methoxy-1,4-benzoquinone <=> 2-Polyprenyl-3-methyl-5-hydroxy-6-methoxy-1,4-benzoquinone. 2-Polyprenyl-3-methyl-6-methoxy-1,4-benzoquinone + NADH + Oxygen <=> 2-Polyprenyl-3-methyl-5-hydroxy-6-methoxy-1,4-benzoquinone + NAD+ + H2O (R13408, EC 1.14.13.253). Catalysed by 3-demethoxyubiquinone 3-hydroxylase (NADH): COQ7.
- D-Fructose 6-phosphate <=> D-Fructose 1,6-bisphosphate. ATP + D-Fructose 6-phosphate <=> ADP + D-Fructose 1,6-bisphosphate (R00756, EC 2.7.1.11). Catalysed by 6-phosphofructokinase 1: PFKM (101088852), PFKL (101090792), PFKP (101097072), PFKP (111561278).
- D-Fructose 1,6-bisphosphate <=> Glycerone phosphate + D-Glyceraldehyde 3-phosphate (R01068, EC 4.1.2.13). Catalysed by fructose-bisphosphate aldolase, class I: ALDOB (101097025), ALDOC (101098666), ALDOA (101100776).
- D-Glyceraldehyde 3-phosphate <=> Glycerone phosphate (R01015, EC 5.3.1.1). Catalysed by triosephosphate isomerase (TIM): TPI1 (101085900).
- D-Glyceraldehyde 3-phosphate <=> 3-Phospho-D-glyceroyl phosphate. D-Glyceraldehyde 3-phosphate + Orthophosphate + NAD+ <=> 3-Phospho-D-glyceroyl phosphate + NADH + H+ (R01061, EC 1.2.1.12). Catalysed by glyceraldehyde 3-phosphate dehydrogenase (phosphorylating): 101084319, 101101594, GAPDH (493876); glyceraldehyde-3-phosphate dehydrogenase (phosphorylating), spermatogenic: GAPDHS (101099515).
- D-Glyceraldehyde 3-phosphate + D-Fructose 6-phosphate <=> D-Erythrose 4-phosphate + D-Xylulose 5-phosphate. D-Fructose 6-phosphate + D-Glyceraldehyde 3-phosphate <=> D-Erythrose 4-phosphate + D-Xylulose 5-phosphate (R01067, EC 2.2.1.1). Catalysed by transketolase: TKTL1 (101091266), TKT (101093922), TKTL2 (101099372).
- D-Glyceraldehyde 3-phosphate + Sedoheptulose 7-phosphate <=> D-Xylulose 5-phosphate + D-Ribose 5-phosphate. Sedoheptulose 7-phosphate + D-Glyceraldehyde 3-phosphate <=> D-Ribose 5-phosphate + D-Xylulose 5-phosphate (R01641, EC 2.2.1.1). Catalysed by transketolase: TKTL1, TKT, TKTL2.
- D-Ribose 5-phosphate <=> 5-Phospho-alpha-D-ribose 1-diphosphate. ATP + D-Ribose 5-phosphate <=> AMP + 5-Phospho-alpha-D-ribose 1-diphosphate (R01049, EC 2.7.6.1). Catalysed by ribose-phosphate pyrophosphokinase: PRPS1L1 (101085451), PRPS1 (101086044), PRPS2 (101086786), PRPS1L1 (123378925).
- D-Ribose 5-phosphate <=> D-Ribulose 5-phosphate (R01056, EC 5.3.1.6). Catalysed by ribose 5-phosphate isomerase A: RPIA (101096225).
- D-Glyceraldehyde 3-phosphate + Sedoheptulose 7-phosphate <=> D-Erythrose 4-phosphate + D-Fructose 6-phosphate. Sedoheptulose 7-phosphate + D-Glyceraldehyde 3-phosphate <=> D-Erythrose 4-phosphate + D-Fructose 6-phosphate (R08575, EC 2.2.1.2). Catalysed by transaldolase: TALDO1 (101083034).
- D-Fructose 6-phosphate <=> D-Fructose 1,6-bisphosphate. D-Fructose 1,6-bisphosphate + H2O <=> D-Fructose 6-phosphate + Orthophosphate (R00762, EC 3.1.3.11). Catalysed by fructose-1,6-bisphosphatase I: FBP2 (101084578), FBP1 (101084832).
- L-2-Aminoadipate <=> 2-Oxoadipate. L-2-Aminoadipate + 2-Oxoglutarate <=> 2-Oxoadipate + L-Glutamate (R01939, EC 2.6.1.39). Catalysed by kynurenine/2-aminoadipate aminotransferase: AADAT (101091616).
- 2-Oxoadipate <=> Glutaryl-CoA. 2-Oxoadipate + CoA + NAD+ <=> Glutaryl-CoA + CO2 + NADH + H+ (R01933, EC 1.2.1.-). Catalysed by dihydrolipoyl dehydrogenase: DLD; 2-oxoglutarate dehydrogenase E2 component (dihydrolipoamide succinyltransferase): DLST; 2-oxoadipate dehydrogenase E1 component: DHTKD1 (101086155).
